guanosine deoxyribonucleotides de novo biosynthesis II in an organism or community that the file does not name
Subsystem of MGYG000313261.gff (ParkinsonLab/ChickenGIT_modeling), a genome-scale metabolic model of an organism or community that the file does not name. It holds 4 reactions and 1 gene.

reaction | equation | compartment | EC | gene rule | PMID
rxn90013_c0: Anaerobic Adenosine desoxribonucleotide-triphosphate reductase | H+ + ATP + Formate → H2O + CO2 + dATP | cytosol | 1.1.98.6 | MGYG000313261_39_4320_6563 | -
rxn90014_c0: Anaerobic Cytosine desoxribonucleotide-triphosphate reductase | H+ + Formate + CTP → H2O + CO2 + dCTP | cytosol | 1.1.98.6 | MGYG000313261_39_4320_6563 | -
rxn90015_c0: Anaerobic Guanine desoxribonucleotide-triphosphate reductase | H+ + Formate + GTP → H2O + CO2 + dGTP | cytosol | 1.1.98.6 | MGYG000313261_39_4320_6563 | -
rxn90016_c0: Anaerobic Uridine desoxribonucleotide-triphosphate reductase | H+ + Formate + UTP → H2O + CO2 + dUTP | cytosol | 1.1.98.6 | MGYG000313261_39_4320_6563 | -